One subsystem of AGORA2 Ruminococcaceae nov ERR1022409, a genome-scale metabolic model of Ruminococcaceae nov ERR1022409, version 2.01: 10 reactions and 11 genes.

reaction | equation | compartment | EC | gene rule | PMID
Hexosaminidase | N,N-diacetylchitobiose + H2O <=> 2 N-acetyl-D-glucosamine | cytosol | 3.2.1.52 | ERR1022409.contigs.RAST.CDS.1215 | -
UDP-N-Acetylglucosamine Diphosphorylase | N-Acetyl-D-glucosamine 1-phosphate + H+ + UTP => Diphosphate + UDP-N-acetyl-alpha-D-glucosamine(2-) | cytosol | 2.7.7.23 | ERR1022409.contigs.RAST.CDS.1162 and ERR1022409.contigs.RAST.CDS.1162 | -
UDP-N-acetylglucosamine 2-epimerase | UDP-N-acetyl-alpha-D-glucosamine(2-) <=> UDP-N-acetyl-D-mannosamine | cytosol | 5.1.3.14 | ERR1022409.contigs.RAST.CDS.549 | -
beta-1,4-N-acetylmannosaminyltransferase | UDP-N-acetyl-D-mannosamine + Undecaprenyl diphospho N-acetyl-glucosamine <=> N-Acetyl-beta-D-mannosaminyl-1,4-N-acetyl-D- glucosaminyldiphosphoundecaprenol + H+ + UDP | cytosol | 2.4.1.187 | ERR1022409.contigs.RAST.CDS.390 | -
UDP-N-acetyl-D-glucosamine 2-epimerase (Hydrolysis) | H2O + UDP-N-acetyl-alpha-D-glucosamine(2-) <=> N-acetyl-D-mannosamine + H+ + UDP | cytosol | 3.2.1.183, 5.1.3.14, 5.1.3.7 | ERR1022409.contigs.RAST.CDS.549 | -
UDP-N-Acetylglucosamine 4-Epimerase | UDP-N-acetyl-alpha-D-glucosamine(2-) <=> UDP-N-acetyl-D-galactosamine(2-) | cytosol | 5.1.3.7 | ERR1022409.contigs.RAST.CDS.2753 | -
UDP-N-acetylglucosamine 1-carboxyvinyltransferase (EC 2.5.1.7) | Phosphoenolpyruvate + UDP-N-acetyl-alpha-D-glucosamine(2-) <=> phosphate + UDP-N-acetyl-3-O-(1-carboxyvinyl)-D-glucosamine | cytosol | 2.5.1.7 | ERR1022409.contigs.RAST.CDS.294 or ERR1022409.contigs.RAST.CDS.2401 | -
UDPgalactopyranose mutase | UDP-D-galactose(2-) => UDP-D-galacto-1,4-furanose | cytosol | 5.4.99.9 | ERR1022409.contigs.RAST.CDS.1255 | -
Glucosamine-6-Phosphate Deaminase | D-Glucosamine 6-phosphate + H2O => D-Fructose 6-phosphate + Ammonium | cytosol | 3.5.99.6 | ERR1022409.contigs.RAST.CDS.707 or ERR1022409.contigs.RAST.CDS.2627 | -
Glutamine-Fructose-6-Phosphate Transaminase | D-Fructose 6-phosphate + L-glutamine => D-Glucosamine 6-phosphate + L-glutamate | cytosol | 2.6.1.16 | ERR1022409.contigs.RAST.CDS.2328 | -

Subsystem: Aminosugar metabolism